# Valine, leucine and isoleucine biosynthesis - Lacticaseibacillus rhamnosus ATCC 8530
KEGG pathway lra00290
Organism: Lacticaseibacillus rhamnosus ATCC 8530 (Prokaryotes > Bacteria > Bacilli > Lacticaseibacillus)
Projected from a reference pathway through KEGG orthologs, so not all of it need apply to this organism.
Class: Metabolism > Amino acid metabolism

## Reactions
* Pyruvate => (S)-2-Acetolactate. (S)-2-Acetolactate + CO2 <=> 2 Pyruvate (R00226, EC 2.2.1.6). Catalysed by acetolactate synthase I/II/III large subunit: alsS (LRHK_1881).
* 3-Methyl-2-oxobutanoic acid => L-Valine. L-Valine + 2-Oxoglutarate <=> 3-Methyl-2-oxobutanoic acid + L-Glutamate (R01214, EC 2.6.1.42). Catalysed by branched-chain amino acid aminotransferase: ilvE (LRHK_2025).
* 2-Oxobutanoate => (S)-2-Aceto-2-hydroxybutanoate. Pyruvate + 2-Oxobutanoate <=> (S)-2-Aceto-2-hydroxybutanoate + CO2 (R08648, EC 2.2.1.6). Catalysed by acetolactate synthase I/II/III large subunit: alsS.
* (S)-3-Methyl-2-oxopentanoic acid => L-Isoleucine. L-Isoleucine + 2-Oxoglutarate <=> (S)-3-Methyl-2-oxopentanoic acid + L-Glutamate (R02199, EC 2.6.1.42). Catalysed by branched-chain amino acid aminotransferase: ilvE.
* L-Leucine <=> 4-Methyl-2-oxopentanoate. L-Leucine + 2-Oxoglutarate <=> 4-Methyl-2-oxopentanoate + L-Glutamate (R01090, EC 2.6.1.42). Catalysed by branched-chain amino acid aminotransferase: ilvE.
